Model Exported from COBRA Toolbox (emilpaulitz/PCM): MetaCyc:dTDP-beta-L-rhamnose biosynthesis
Organism: an organism or community that the file does not name
4 reactions and 1 gene.

- beta-D-glucose 6-phosphate + 0.0395638 prot_G01451 => Glucose 1-phosphate in the chloroplast. Phosphoglucomutase (EC 5.4.2.2), encoded by ATKyr_1_5G50740. KEGG R08639; MetaNetX MNXR145962.
- Glucose 1-phosphate + 0.11664 prot_G01451 => beta-D-glucose 6-phosphate in the chloroplast. Phosphoglucomutase (reversible) (EC 5.4.2.2), encoded by ATKyr_1_5G50740. KEGG R08639; MetaNetX MNXR145962.
- 2 H+, proton + Glucose 1-phosphate + 0.11664 prot_G01451 => D-Glucose 6-phosphate in the chloroplast. alpha-D-glucose 1,6-phosphomutase (EC 5.4.2.2), encoded by ATKyr_1_5G50740. KEGG R08639; MetaNetX MNXR145962.
- D-Glucose 6-phosphate + 0.0395638 prot_G01451 => 2 H+, proton + Glucose 1-phosphate in the chloroplast. alpha-D-glucose 1,6-phosphomutase (reversible) (EC 5.4.2.2), encoded by ATKyr_1_5G50740. KEGG R08639; MetaNetX MNXR145962.